Glycolysis/gluconeogenesis in Staphylococcus vitulinus F1028
Subsystem of AGORA 1.03 Staphylococcus vitulinus F1028, a genome-scale metabolic model of Staphylococcus vitulinus F1028. It holds 36 reactions and 44 genes.

1. 6-phospho-beta-glucosidase (6PHBG), EC 3.2.1.86
   H2O + Salicin 6-phosphate → 2-(Hydroxymethyl)phenol + D-Glucose 6-phosphate  (cytosol)
   Genes: g.25042.CDS.2490 or g.25042.CDS.2226 or g.25042.CDS.231 or g.25042.CDS.242 or g.25042.CDS.2172

2. alpha-D-Glucose 6-phosphate ketol-isomerase (G6PI), EC 5.1.3.15, 5.3.1.9
   D-Glucose 6-phosphate ⇌ beta-D-glucose 6-phosphate  (cytosol)
   Genes: g.25042.CDS.1793

3. beta-D-Glucose 6-phosphate ketol-isomerase (G6PI3), EC 5.3.1.9
   beta-D-glucose 6-phosphate ⇌ D-Fructose 6-phosphate  (cytosol)
   Genes: g.25042.CDS.1793

4. Phosphofructokinase (PFK), EC 2.7.1.11
   ATP + D-Fructose 6-phosphate → ADP + D-Fructose 1,6-bisphosphate + H+  (cytosol)
   Genes: g.25042.CDS.790 or (g.25042.CDS.1281 or g.25042.CDS.1319 or g.25042.CDS.1654)

5. Fructose-Bisphosphate Aldolase (FBA), EC 4.1.2.13
   D-Fructose 1,6-bisphosphate ⇌ Dihydroxyacetone phosphate + Glyceraldehyde 3-phosphate  (cytosol)
   Genes: g.25042.CDS.270 or g.25042.CDS.1725

6. Triose-Phosphate Isomerase (TPI), EC 5.3.1.1
   Dihydroxyacetone phosphate ⇌ Glyceraldehyde 3-phosphate  (cytosol)
   Genes: g.25042.CDS.1157

7. Glyceraldehyde-3-Phosphate Dehydrogenase (GAPD), EC 1.2.1.12, 1.2.1.59
   Glyceraldehyde 3-phosphate + NAD+ + phosphate ⇌ 3-Phospho-D-glyceroyl phosphate + H+ + NADH  (cytosol)
   Genes: g.25042.CDS.1406

8. Acylphosphatase (ACYP), EC 3.6.1.7
   3-Phospho-D-glyceroyl phosphate + H2O → 3-Phospho-D-glycerate + H+ + phosphate  (cytosol)
   Genes: g.25042.CDS.1774

9. Phosphoglycerate Kinase (PGK), EC 2.7.2.3
   3-Phospho-D-glycerate + ATP ⇌ 3-Phospho-D-glyceroyl phosphate + ADP  (cytosol)
   Genes: g.25042.CDS.1008 or g.25042.CDS.1683

10. Diphosphoglyceromutase (DPGM), EC 5.4.2.4
   3-Phospho-D-glyceroyl phosphate ⇌ 2,3-bisphosphonato-D-glycerate(5-) + H+  (cytosol)
   Genes: g.25042.CDS.153

11. D-Glyceraldehyde-3-phosphate:NADP+ oxidoreductase(phosphorylating) (GAPD_NADP)
   Glyceraldehyde 3-phosphate + NADP+ + phosphate ⇌ 3-Phospho-D-glyceroyl phosphate + H+ + NADPH  (cytosol)
   Genes: g.25042.CDS.302

12. Phosphoglycerate Mutase (PGM), EC 5.4.2.1, 5.4.2.11, 5.4.2.12
   D-Glycerate 2-phosphate ⇌ 3-Phospho-D-glycerate  (cytosol)
   Genes: g.25042.CDS.2028 or (g.25042.CDS.1461 or g.25042.CDS.1675 or g.25042.CDS.1140)

13. Fructose-Bisphosphatase (FBP), EC 3.1.3.11
   D-Fructose 1,6-bisphosphate + H2O → D-Fructose 6-phosphate + phosphate  (cytosol)
   Genes: g.25042.CDS.2554

14. Glucose-6-Phosphate Isomerase (PGI), EC 5.3.1.9
   D-Glucose 6-phosphate ⇌ D-Fructose 6-phosphate  (cytosol)
   Genes: g.25042.CDS.1793

15. Phosphoglucomutase (PGMT), EC 5.4.2.2, 5.4.2.5, 5.4.2.8
   D-Glucose 1-phosphate ⇌ D-Glucose 6-phosphate  (cytosol)

16. Salicin 6 phosphate glucohydrolase (6PHBG2)
   H2O + Salicin 6-phosphate → 2-(Hydroxymethyl)phenol + beta-D-glucose 6-phosphate  (cytosol)
   Genes: (g.25042.CDS.2226 or g.25042.CDS.2490 or g.25042.CDS.242 or g.25042.CDS.2172 or g.25042.CDS.231) or (g.25042.CDS.2172 or g.25042.CDS.242 or g.25042.CDS.231 or g.25042.CDS.2490 or g.25042.CDS.2226)

17. Arbutin 6-phosphate glucohydrolase (AB6PGH), EC 3.2.1.86
   Arbutin 6-phosphate + H2O → D-Glucose 6-phosphate + Hydroquinone  (cytosol)
   Genes: g.25042.CDS.242 or g.25042.CDS.2172 or g.25042.CDS.231 or g.25042.CDS.2226 or g.25042.CDS.2490

18. Arbutin 6-phosphate glucohydrolase (AB6PGH2)
   Arbutin 6-phosphate + H2O → beta-D-glucose 6-phosphate + Hydroquinone  (cytosol)
   Genes: (g.25042.CDS.242 or g.25042.CDS.2172 or g.25042.CDS.231 or g.25042.CDS.2226 or g.25042.CDS.2490) or (g.25042.CDS.242 or g.25042.CDS.2172 or g.25042.CDS.231 or g.25042.CDS.2490 or g.25042.CDS.2226)

19. alcohol dehydrogenase (ethanol) (ALCD2x), EC 1.1.1.1, 1.1.1.71
   ethanol + NAD+ ⇌ acetaldehyde + H+ + NADH  (cytosol)
   Genes: (g.25042.CDS.365 or g.25042.CDS.2251) or (g.25042.CDS.365 or g.25042.CDS.2251)

20. Aldehyde Dehydrogenase (Acetaldehyde, NAD) (ALDD2x), EC 1.2.1.3, 1.2.1.5
   acetaldehyde + H2O + NAD+ → acetate + 2 H+ + NADH  (cytosol)
   Genes: g.25042.CDS.2333 or g.25042.CDS.1614 or g.25042.CDS.128

21. Acetyl Coenzyme A Synthetase (ACS), EC 6.2.1.1
   acetate + ATP + CoA → Acetyl-CoA + AMP + Diphosphate  (cytosol)
   Genes: g.25042.CDS.1380

22. pyruvate dehydrogenase (dihydrolipoamide) reversible (PDHbr), EC 2.3.1.12, 2.3.1.168
   S-Acetyldihydrolipoamide + CoA ⇌ Acetyl-CoA + dihydrolipoamide  (cytosol)
   Genes: g.25042.CDS.753

23. pyruvate dehydrogenase (dihydrolipoamide dehydrogenase) (PDHc)
   dihydrolipoamide + NAD+ → H+ + lipoamide + NADH  (cytosol)
   Genes: g.25042.CDS.1886 or g.25042.CDS.890 or g.25042.CDS.2021

24. pyruvate dehydrogenase (lipoamide) (PDHa), EC 1.2.4.1
   H+ + lipoamide + pyruvate → S-Acetyldihydrolipoamide + CO2  (cytosol)

25. Thiamin diphosphate carboxylase (THMPPC)
   acetaldehyde + Thiamine diphosphate ⇌ Hydroxy ethyl Thiamin diphosphate  (cytosol)
   Genes: g.25042.CDS.1542 or g.25042.CDS.1542

26. 6-phospho-beta-glucosidase (BGLA1)
   6-Phospho-beta-D-glucosyl-(1,4)-D-glucose + H2O → D-Glucose 6-phosphate + D-glucose  (cytosol)
   Genes: (g.25042.CDS.231 or g.25042.CDS.242 or g.25042.CDS.2172 or g.25042.CDS.2490 or g.25042.CDS.2226) or (g.25042.CDS.2172 or g.25042.CDS.242 or g.25042.CDS.231 or g.25042.CDS.2490 or g.25042.CDS.2226)

27. aldose 1-epimerase (glucose), reversible (GALM1r)
   beta D-glucose ⇌ D-glucose  (cytosol)
   Genes: g.25042.CDS.2444

28. Hexokinase (D-Glucose:ATP) (HEX1), EC 2.7.1.1, 2.7.1.2
   ATP + D-glucose → ADP + D-Glucose 6-phosphate + H+  (cytosol)
   Genes: g.25042.CDS.1275

29. Enolase (ENO), EC 4.2.1.11
   D-Glycerate 2-phosphate ⇌ H2O + Phosphoenolpyruvate  (cytosol)
   Genes: g.25042.CDS.1532 or g.25042.CDS.1172

30. Pyruvate Kinase (PYK), EC 2.7.1.40
   ADP + H+ + Phosphoenolpyruvate → ATP + pyruvate  (cytosol)
   Genes: g.25042.CDS.210

31. L-Lactate Dehydrogenase (LDH_L), EC 1.1.1.27
   (S)-lactate + NAD+ ⇌ H+ + NADH + pyruvate  (cytosol)
   Genes: g.25042.CDS.1393 or g.25042.CDS.1393

32. phosphoenolpyruvate synthase (PPS), EC 2.7.9.2
   ATP + H2O + pyruvate → AMP + 2 H+ + Phosphoenolpyruvate + phosphate  (cytosol)
   Genes: g.25042.CDS.1426

33. fructose-1-phosphate kinase (FRUK), EC 2.7.1.56
   ATP + D-Fructose 1-phosphate → ADP + D-Fructose 1,6-bisphosphate + H+  (cytosol)
   Genes: unknown gene and g.25042.CDS.2232

34. ATPD-glucose 6-phosphotransferase (HEXb)
   ATP + beta D-glucose → ADP + beta-D-glucose 6-phosphate + H+  (cytosol)
   Genes: g.25042.CDS.1275

35. Phosphoenolpyruvate Carboxykinase (GTP) (PEPCK)
   GTP + Oxaloacetate → CO2 + GDP + Phosphoenolpyruvate  (cytosol)
   Genes: g.25042.CDS.204

36. Phosphofructokinase (PFK_2), EC 2.7.1.11, 2.7.1.144, 2.7.1.56
   ATP + D-Tagatose 6-phosphate → ADP + H+ + D-Tagatose 1,6-biphosphate  (cytosol)
   Genes: (unknown gene and g.25042.CDS.2232) or g.25042.CDS.790 or (g.25042.CDS.1654 or g.25042.CDS.1319 or g.25042.CDS.1281)